De Novo Triacylglycerol Biosynthesis TG(8:0/19:0/a-21:0) (SMP0037290, PW038193)

Organism: Homo sapiens
Category: Metabolic

Description:
A triglyceride (TG, triacylglycerol, TAG, or triacylglyceride) is an ester derived from glycerol and three fatty acids. Triglycerides are the main constituents of body fat in humans and other animals, as well as vegetable fat. They are also present in the blood to enable the bidirectional transference of adipose fat and blood glucose from the liver, and are a major component of human skin oils. (Wikipedia) De novo biosynthesis of triglycerides is also known as the phosphatidic acid pathway, and it is mainly associated with the liver and adipose tissue. All membrane-localized enzymes are coloured dark green in the image. First, dihydroxyacetone phosphate (or glycerone phosphate) from glycolysis is used by the cytosolic enzyme glycerol-3-phosphate dehydrogenase [NAD(+)] to synthesize sn-glycerol 3-phosphate. Second, the mitochondrial outer membrane enzyme glycerol-3-phosphate acyltransferase esterifies an acyl-group to the sn-1 position of sn-glycerol 3-phosphate to form 1-acyl-sn-glycerol 3-phosphate (lysophosphatidic acid or LPA). The next three steps are localized to the endoplasmic reticulum membrane. The enzyme 1-acyl-sn-glycerol-3-phosphate acyltransferase converts LPA into phosphatidic acid (1,2-diacyl-sn-glycerol 3-phosphate) by esterifying an acyl-group to the sn-2 position of the glycerol backbone. Next, magnesium-dependent phosphatidate phosphatase catalyzes the conversion of phosphatidic acid into diacylglycerol. Last, the enzyme diacylglycerol O-acyltransferase synthesizes triacylglycerol from diacylglycerol and a fatty acyl-CoA.

Proteins:
Glycerol-3-phosphate acyltransferase 1, mitochondrial (GPAM, Q9HCL2); Glycerol-3-phosphate dehydrogenase [NAD(+)], cytoplasmic (GPD1, P21695); 1-acyl-sn-glycerol-3-phosphate acyltransferase alpha (AGPAT1, Q99943); Diacylglycerol O-acyltransferase 1 (DGAT1, O75907); Phosphatidate phosphatase LPIN1 (LPIN1, Q14693)

Metabolites:
Anteisoheneicosanoyl-CoA; Coenzyme A; DG(8:0/19:0/0:0); Dihydroxyacetone phosphate; Glycerol 3-phosphate; Hydrogen Ion; LPA(8:0/0:0); NAD; NADH; Nonadecanoyl-CoA; Octanoyl-CoA; PA(8:0/19:0); Phosphate; TG(8:0/19:0/a-21:0); Water

Reactions:
1. NADH + Dihydroxyacetone phosphate + Hydrogen Ion => NAD + Glycerol 3-phosphate; enzyme: Glycerol-3-phosphate dehydrogenase [NAD(+)], cytoplasmic (GPD1)
2. Octanoyl-CoA + Glycerol 3-phosphate => Coenzyme A + LPA(8:0/0:0); enzyme: Glycerol-3-phosphate acyltransferase 1, mitochondrial (GPAM)
3. LPA(8:0/0:0) + Nonadecanoyl-CoA => Coenzyme A + PA(8:0/19:0); enzyme: 1-acyl-sn-glycerol-3-phosphate acyltransferase alpha (AGPAT1)
4. Water + PA(8:0/19:0) => DG(8:0/19:0/0:0) + Phosphate; enzyme: Phosphatidate phosphatase LPIN1 (LPIN1)
5. Anteisoheneicosanoyl-CoA + DG(8:0/19:0/0:0) => Coenzyme A + TG(8:0/19:0/a-21:0); enzyme: Diacylglycerol O-acyltransferase 1 (DGAT1)

Linked pathways:
Glycolysis via Dihydroxyacetone phosphate

References:
PMID 18238778, PMID 21873652, PMID 16214399, PMID 8944226, PMID 24549054, PMID 7772607, PMID 14702039, PMID 17974005